Gut microbiome atlas model msp_0028: Alanine, aspartate and glutamate metabolism
Organism: Parabacteroides goldsteinii (metagenomic species pangenome msp_0028)
21 reactions.
The model file names no subsystems; reactions are grouped by the subsystem or pathway that their identifiers have in BiGG, VMH, KEGG or MetaCyc, so a group may be only a fragment of its pathway.

reaction | equation | compartment | EC | gene rule | PMID
rxn00200: 2-Oxoglutaramate amidohydrolase | H2O + 2-Oxoglutaramate → NH3 + 2-Oxoglutarate | cytosol | 3.5.1.3 | - | -
rxn00085: L-Glutamate:NADP+ oxidoreductase (transaminating) | NADPH + 2-Oxoglutarate + L-Glutamine + H+ → NADP + 2 L-Glutamate | cytosol | 1.4.1.13 | - | -
rxn00187: L-Glutamate:ammonia ligase (ADP-forming) | ATP + NH3 + L-Glutamate → ADP + Phosphate + L-Glutamine + H+ | cytosol | 6.3.1.2 | - | -
rxn00189: L-Glutamine amidohydrolase | H2O + L-Glutamine → NH3 + L-Glutamate | cytosol | 3.5.1.2, 3.5.1.38, 6.3.5.5 | - | -
rxn00194: L-Glutamate 1-carboxy-lyase | L-Glutamate + H+ → CO2 + GABA | cytosol | 4.1.1.15, 4.1.1.19 | - | -
rxn01204: 4-Aminobutanoate:2-oxoglutarate aminotransferase | 2-Oxoglutarate + GABA ⇌ L-Glutamate + 4-Oxobutanoate | cytosol | 2.6.1.19 | - | -
rxn00260: L-Aspartate:2-oxoglutarate aminotransferase | 2-Oxoglutarate + L-Aspartate ⇌ L-Glutamate + Oxaloacetate | cytosol | 2.6.1.1 | - | -
rxn00503: L-1-Pyrroline-5-carboxylate:NAD+ oxidoreductase | NADH + L-Glutamate + H+ → 2 H2O + NAD + 1-Pyrroline-5-carboxylate | cytosol | 1.5.1.12 | - | -
rxn00504: L-1-Pyrroline-5-carboxylate:NAD+ oxidoreductase | NADPH + L-Glutamate + H+ → 2 H2O + NADP + 1-Pyrroline-5-carboxylate | cytosol | 1.5.1.12 | - | -
rxn00508: Succinate-semialdehyde:NAD+ oxidoreductase | H2O + NAD + 4-Oxobutanoate → NADH + Succinate + 2 H+ | cytosol | 1.2.1.16, 1.2.1.24 | - | -
rxn00509: Succinate-semialdehyde:NADP+ oxidoreductase | H2O + NADP + 4-Oxobutanoate → NADPH + Succinate + 2 H+ | cytosol | 1.2.1.16 | - | -
rxn00416: L-aspartate:L-glutamine amido-ligase (AMP-forming) | H2O + ATP + L-Aspartate + L-Glutamine → PPi + AMP + L-Glutamate + L-Asparagine | cytosol | 6.3.5.4 | - | -
rxn00342: L-Asparagine amidohydrolase | H2O + L-Asparagine → NH3 + L-Aspartate | cytosol | 3.5.1.1, 3.5.1.38 | - | -
rxn00262: L-Aspartic acid:oxygen oxidoreductase (deaminating) | H2O + O2 + L-Aspartate → NH3 + H2O2 + Oxaloacetate | cytosol | 1.4.3.2, 1.4.3.16 | - | -
rxn00279: L-Aspartate 4-carboxy-lyase | L-Aspartate + H+ → CO2 + L-Alanine | cytosol | 4.1.1.12 | - | -
rxn00340: L-Aspartate:ammonia ligase (AMP-forming) | ATP + NH3 + L-Aspartate → PPi + AMP + L-Asparagine | cytosol | 6.3.1.1 | - | -
rxn01434: L-Citrulline:L-aspartate ligase (AMP-forming) | ATP + L-Aspartate + Citrulline ⇌ PPi + AMP + L-Argininosuccinate | cytosol | 6.3.4.5 | - | -
rxn00802: N-(L-Argininosuccinate) arginie-lyase | L-Argininosuccinate → L-Arginine + Fumarate | cytosol | 4.3.2.1 | - | -
rxn00184: L-Glutamate:NADP+ oxidoreductase (deaminating) | NADPH + NH3 + 2-Oxoglutarate + H+ → H2O + NADP + L-Glutamate | cytosol | 1.4.1.3, 1.4.1.4 | - | -
rxn00254: 2-Oxosuccinamate amidohydrolase | H2O + 2-Oxosuccinamate → NH3 + Oxaloacetate | cytosol | 3.5.1.3 | - | -
rxn00278: L-Alanine:NAD+ oxidoreductase (deaminating) | NADH + NH3 + Pyruvate + H+ → H2O + NAD + L-Alanine | cytosol | 1.4.1.1 | - | -